A KEGG organism pathway
Organism: Phocaeicola dorei HS1_L_3_B_079 (Prokaryotes > Bacteria > Bacteroidota > Phocaeicola)
The steps and any description are KEGG's general ones. This genome's genes are matched to them by orthology.

## Genes
GV66_04875: D-alanyl-D-alanine dipeptidase [K08641; EC 3.4.13.22]
GV66_02930: D-alanine--D-alanine ligase [K01921; EC 6.3.2.4]
GV66_08950: UDP-N-acetylmuramoyl-tripeptide--D-alanyl-D-alanine ligase [K01798; EC 5.1.1.1, 6.3.2.10]
GV66_02775: UDP-N-acetylmuramoyl-tripeptide--D-alanyl-D-alanine ligase [K01929; EC 6.3.2.10]
GV66_04370: phospho-N-acetylmuramoyl-pentapeptide-transferase [K01000; EC 2.7.8.13]
GV66_04385: UDP-diphospho-muramoylpentapeptide beta-N-acetylglucosaminyltransferase [K02563; EC 2.4.1.227]

This pathway is Vancomycin resistance - Phocaeicola dorei HS1_L_3_B_079.
KEGG pathway bdh01502
Class: Human Diseases > Drug resistance: antimicrobial
